Pyrimidine metabolism in an organism or community that the file does not name
Subsystem of Automatic model generated with PRIAM (SantosRAC/UNICAMP_RACSMaster), a genome-scale metabolic model of an organism or community that the file does not name. It holds 50 reactions and 47 genes.
The model file names no subsystems; reactions are grouped by the subsystem or pathway that their identifiers have in BiGG, VMH, KEGG or MetaCyc, so a group may be only a fragment of its pathway.

- UDP + ATP ⇌ ADP + UTP in the default Compartment. ATP:nucleoside-diphosphate phosphatransferase, encoded by (evm.model.KI545892.1.148) or (evm.model.KI545855.1.118) or (evm.model.KI545891.1.28).
- L-Glutamine + UTP + ATP + H2O ⇌ Orthophosphate + ADP + CTP + L-Glutamate in the default Compartment. UTP:ammonia ligase(ADP-forming), encoded by evm.model.KI545873.1.752.
- L-Glutamine + 2 ATP + H2O + HCO3- ⇌ Orthophosphate + 2 ADP + Carbamoyl phosphate + L-Glutamate in the default Compartment. Carbon-dioxide:L-glutamine amido-ligase (ADP-forming,, encoded by (evm.model.KI545868.1.94) or (evm.model.KI545865.1.9) or (evm.model.KI545852.1.131).
- L-Aspartate + Carbamoyl phosphate ⇌ Orthophosphate + N-Carbamoyl-L-aspartate in the default Compartment. Carbamoyl-phosphate:L-aspartate carbamoyltransferase, encoded by evm.model.KI545852.1.131.
- (S)-Dihydroorotate + H2O ⇌ N-Carbamoyl-L-aspartate in the default Compartment. (S)-Dihydroorotate amidohydrolase, encoded by evm.model.KI545862.1.86.
- RNA + CTP ⇌ RNA + Diphosphate in the default Compartment. Uridine triphosphate:RNA nucleotidyltransferase (DNA-directed), encoded by (evm.model.KI545852.1.137) or (evm.model.KI545884.1.381) or (evm.model.KI545884.1.339) or (evm.model.KI545858.1.70) or (evm.model.KI545891.1.184) or (evm.model.KI545884.1.376) or (evm.model.KI545868.1.10) or (evm.model.KI545855.1.59) or (evm.model.KI545884.1.203) or (evm.model.KI545873.1.232) or (evm.model.KI545861.1.143) or (evm.model.KI545873.1.287) or (evm.model.KI545861.1.116) or (evm.model.KI545873.1.343).
- RNA + UTP ⇌ RNA + Diphosphate in the default Compartment. UTP:RNA uridylyltransferase, encoded by (evm.model.KI545851.1.568) or (evm.model.KI545852.1.137) or (evm.model.KI545884.1.381) or (evm.model.KI545884.1.339) or (evm.model.KI545858.1.70) or (evm.model.KI545891.1.184) or (evm.model.KI545884.1.376) or (evm.model.KI545868.1.10) or (evm.model.KI545855.1.59) or (evm.model.KI545884.1.203) or (evm.model.KI545873.1.232) or (evm.model.KI545861.1.143) or (evm.model.KI545873.1.287) or (evm.model.KI545861.1.116) or (evm.model.KI545873.1.343).
- Ammonia + UTP + ATP ⇌ Orthophosphate + ADP + CTP in the default Compartment. UTP:ammonia ligase(ADP-forming), encoded by evm.model.KI545873.1.752.
- CDP + ATP ⇌ ADP + CTP in the default Compartment. ATP:nucleoside-diphosphate phosphatransferase, encoded by (evm.model.KI545892.1.148) or (evm.model.KI545855.1.118) or (evm.model.KI545891.1.28).
- Cytidine + UTP ⇌ CMP + UDP in the default Compartment. UTP:cytidine 5'-phosphotransferase, encoded by evm.model.KI545862.1.597.
- UTP + H2O ⇌ UMP + Diphosphate in the default Compartment. Uridine triphosphate pyrophosphohydrolase, encoded by evm.model.KI545862.1.588.
- Uridine + dATP ⇌ UMP + dADP in the default Compartment. dATP:uridine 5'-phosphotransferase, encoded by evm.model.KI545862.1.597.
- ATP + Uridine ⇌ UMP + ADP in the default Compartment. ATP:uridine 5'-phosphotransferase, encoded by evm.model.KI545862.1.597.
- dGTP + Uridine ⇌ UMP + dGDP in the default Compartment. dGTP:uridine 5'-phosphotransferase, encoded by evm.model.KI545862.1.597.
- UMP + Diphosphate ⇌ 5-Phospho-alpha-D-ribose 1-diphosphate + Uracil in the default Compartment. UMP:pyrophosphate phosphoribosyltransferase, encoded by (evm.model.KI545851.1.102) or (evm.model.KI545895.1.18).
- D-Ribose 5-phosphate + Uracil ⇌ Pseudouridine 5'-phosphate + H2O in the default Compartment. Uracil hydro-lyase (adding D-ribose 5-phosphate), encoded by evm.model.KI545864.1.179.
- Diphosphate + Orotidine 5'-phosphate ⇌ Orotate + 5-Phospho-alpha-D-ribose 1-diphosphate in the default Compartment. Orotidine-5'-phosphate:pyrophosphate phosphoribosyltransferase, encoded by (evm.model.KI545858.1.132) or (evm.model.KI545858.1.132).
- Quinone + (S)-Dihydroorotate ⇌ Orotate + Hydroquinone in the default Compartment. (S)-dihydroorotate:quinone oxidoreductase, encoded by evm.model.KI545893.1.173.
- dCTP + Uridine ⇌ UMP + dCDP in the default Compartment. dCTP:uridine 5'-phosphotransferase, encoded by evm.model.KI545862.1.597.
- dUTP + Uridine ⇌ UMP + dUDP in the default Compartment. dUTP:uridine 5'-phosphotransferase, encoded by evm.model.KI545862.1.597.
- UMP + ATP ⇌ ADP + UDP in the default Compartment. ATP:nucleoside-phosphate phosphotransferase, encoded by (evm.model.KI545855.1.118) or (evm.model.KI545861.1.59).
- GTP + Uridine ⇌ UMP + GDP in the default Compartment. GTP:uridine 5'-phosphotransferase, encoded by evm.model.KI545862.1.597.
- dTTP + Uridine ⇌ UMP + dTDP in the default Compartment. dTTP:uridine 5'-phosphotransferase, encoded by evm.model.KI545862.1.597.
- UTP + Uridine ⇌ UMP + UDP in the default Compartment. UTP:uridine 5'-phosphotransferase, encoded by evm.model.KI545862.1.597.
- Orotidine 5'-phosphate ⇌ UMP + CO2 in the default Compartment. Orotidine-5'-phosphate carboxy-lyase, encoded by evm.model.KI545855.1.97.
- ITP + Uridine ⇌ UMP + IDP in the default Compartment. ITP:uridine 5'-phosphotransferase, encoded by evm.model.KI545862.1.597.
- Cytidine + ITP ⇌ IDP + CMP in the default Compartment. ITP:cytidine 5'-phosphotransferase, encoded by evm.model.KI545862.1.597.
- Cytidine + dTTP ⇌ CMP + dTDP in the default Compartment. dTTP:cytidine 5'-phosphotransferase, encoded by evm.model.KI545862.1.597.
- dTMP + ATP ⇌ ADP + dTDP in the default Compartment. ATP:dTMP phosphotransferase, encoded by evm.model.KI545893.1.182.
- dTDP + ATP ⇌ ADP + dTTP in the default Compartment. ATP:nucleoside-diphosphate phosphatransferase, encoded by (evm.model.KI545892.1.148) or (evm.model.KI545855.1.118) or (evm.model.KI545891.1.28).
- dTTP + DNA ⇌ DNA + Diphosphate in the default Compartment. Thymidine triphosphate:DNA deoxynucleotidyltransferase, encoded by (evm.model.KI545856.1.33) or (evm.model.KI545862.1.506) or (evm.model.KI545858.1.118) or (evm.model.KI545891.1.42) or (evm.model.KI545873.1.409) or (evm.model.KI545862.1.15).
- DNA + dCTP ⇌ DNA + Diphosphate in the default Compartment. Deoxycytidine triphosphate:DNA deoxynucleotidyltransferase, encoded by (evm.model.KI545856.1.33) or (evm.model.KI545862.1.506) or (evm.model.KI545858.1.118) or (evm.model.KI545891.1.42) or (evm.model.KI545873.1.409) or (evm.model.KI545862.1.15).
- Thioredoxin disulfide + dUDP + H2O → Thioredoxin + UDP in the default Compartment. 2'-Deoxyuridine 5'-diphosphate:oxidized-thioredoxin, encoded by (evm.model.KI545853.1.15) or (evm.model.KI545866.1.75).
- NADP+ + Thioredoxin → Thioredoxin disulfide + H+ + NADPH in the default Compartment. TRDR, encoded by evm.model.KI545861.1.43.
- Thioredoxin disulfide + H2O + dCDP ⇌ Thioredoxin + CDP in the default Compartment. 2'-Deoxycytidine diphosphate:oxidized-thioredoxin 2'-oxidoreductase, encoded by (evm.model.KI545853.1.15) or (evm.model.KI545866.1.75).
- CMP + ATP ⇌ ADP + CDP in the default Compartment. ATP:CMP phosphotransferase, encoded by (evm.model.KI545852.1.180) or (evm.model.KI545855.1.118).
- Cytidine + dUTP ⇌ CMP + dUDP in the default Compartment. dUTP:cytidine 5'-phosphotransferase, encoded by evm.model.KI545862.1.597.
- dUMP + ATP ⇌ ADP + dUDP in the default Compartment. ATP:dTMP phosphotransferase, encoded by evm.model.KI545893.1.182.
- dUDP + ATP ⇌ ADP + dUTP in the default Compartment. ATP:nucleoside-diphosphate phosphatransferase, encoded by (evm.model.KI545892.1.148) or (evm.model.KI545855.1.118) or (evm.model.KI545891.1.28).
- dUTP + H2O ⇌ dUMP + Diphosphate in the default Compartment. dUTP nucleotidohydrolase, encoded by (evm.model.KI545892.1.89) or (evm.model.KI545862.1.588).
- dUMP + 5,10-Methylenetetrahydrofolate ⇌ Dihydrofolate + dTMP in the default Compartment. 5,10-Methylenetetrahydrofolate:dUMP C-methyltransferase, encoded by evm.model.KI545884.1.298.
- H2O + dCMP ⇌ dUMP + Ammonia in the default Compartment. dCMP aminohydrolase, encoded by evm.model.KI545893.1.144.
- ATP + dCDP ⇌ ADP + dCTP in the default Compartment. ATP:nucleoside-diphosphate phosphatransferase, encoded by (evm.model.KI545892.1.148) or (evm.model.KI545855.1.118) or (evm.model.KI545891.1.28).
- Cytidine + dCTP ⇌ CMP + dCDP in the default Compartment. dCTP:cytidine 5'-phosphotransferase, encoded by evm.model.KI545862.1.597.
- dGTP + Cytidine ⇌ CMP + dGDP in the default Compartment. dGTP:cytidine 5'-phosphotransferase, encoded by evm.model.KI545862.1.597.
- Cytidine + dATP ⇌ CMP + dADP in the default Compartment. dATP:cytidine 5'-phosphotransferase, encoded by evm.model.KI545862.1.597.
- ATP + dCMP → ADP + dCDP in the default Compartment. ATP:CMP phosphotransferase, encoded by (evm.model.KI545852.1.180) or (evm.model.KI545855.1.118).
- Cytidine + ATP ⇌ ADP + CMP in the default Compartment. ATP:cytidine 5'-phosphotransferase, encoded by evm.model.KI545862.1.597.
- Cytidine + H2O ⇌ Ammonia + Uridine in the default Compartment. Cytidine aminohydrolase, encoded by evm.model.KI545862.1.489.
- Cytidine + GTP ⇌ CMP + GDP in the default Compartment. GTP:cytidine 5'-phosphotransferase, encoded by evm.model.KI545862.1.597.

Genes: evm.model.KI545862.1.597, evm.model.KI545892.1.148, evm.model.KI545855.1.118, evm.model.KI545891.1.28, evm.model.KI545861.1.43, evm.model.KI545873.1.752, evm.model.KI545852.1.180, evm.model.KI545853.1.15, evm.model.KI545866.1.75, evm.model.KI545862.1.588, evm.model.KI545856.1.33, evm.model.KI545862.1.506, evm.model.KI545858.1.118, evm.model.KI545891.1.42, evm.model.KI545873.1.409, evm.model.KI545862.1.15, evm.model.KI545851.1.102, evm.model.KI545895.1.18, evm.model.KI545858.1.132, evm.model.KI545861.1.59, evm.model.KI545852.1.137, evm.model.KI545884.1.381, evm.model.KI545884.1.339, evm.model.KI545858.1.70, evm.model.KI545891.1.184, evm.model.KI545884.1.376, evm.model.KI545868.1.10, evm.model.KI545855.1.59, evm.model.KI545884.1.203, evm.model.KI545873.1.232, evm.model.KI545861.1.143, evm.model.KI545873.1.287, evm.model.KI545861.1.116, evm.model.KI545873.1.343, evm.model.KI545884.1.298, evm.model.KI545893.1.182, evm.model.KI545851.1.568, evm.model.KI545862.1.489, evm.model.KI545862.1.86, evm.model.KI545864.1.179, evm.model.KI545893.1.173, evm.model.KI545892.1.89, evm.model.KI545868.1.94, evm.model.KI545865.1.9, evm.model.KI545852.1.131, evm.model.KI545855.1.97, evm.model.KI545893.1.144